Carbapenem biosynthesis in an organism or community that the file does not name
Subsystem of Oliveira2022 - GSM Model of the Xylella fastidiosa’s_iMS508 (dfasasfa/Xyllela-ecModel-from-GECKO), a genome-scale metabolic model of an organism or community that the file does not name. It holds 3 reactions and 2 genes.

- L-Glutamate 5-semialdehyde + NADP+ + Orthophosphate <=> NADPH + L-Glutamyl 5-phosphate + H+ in the cytoplasm. L-Glutamate5-semialdehyde+Orthophosphate+NADP+<=>L-Glutamyl5-phosphate+NADPH+H+ (EC 1.2.1.41), encoded by B9J09_RS09575.
- L-Glutamate 5-semialdehyde <=> (S)-1-Pyrroline-5-carboxylate + H2O in the cytoplasm. L-Glutamate5-semialdehyde<=>(S)-1-Pyrroline-5-carboxylate+H2O, no gene assigned.
- ATP + L-Glutamate => ADP + L-Glutamyl 5-phosphate in the cytoplasm. ATP+L-Glutamate=>ADP+L-Glutamyl5-phosphate (EC 2.7.2.11), encoded by B9J09_RS09580.